Pseudomonas putida KT2440 (matthiaskoenig/cy3sbml): Inorganic Ion Transport and Metabolism
Organism: Pseudomonas putida KT2440
14 reactions.
The model file names no subsystems; reactions are grouped by the subsystem or pathway that their identifiers have in BiGG, VMH, KEGG or MetaCyc, so a group may be only a fragment of its pathway.

- Co2+ [periplasm] → Co2+ [cytosol]. cobalt transport in via permease (no H+), no gene assigned.
- O2 + Reduced FMN + Isethionic acid → Glycolaldehyde + H2O + Sulfite + H+ + FMN in the cytosol. FMNH2-dependent monooxygenase (EC 1.14.14.5), no gene assigned.
- methanesulfonate + O2 + Reduced FMN → H2O + Sulfite + H+ + FMN + Formaldehyde in the cytosol. FMNH2-dependent monooxygenase (methanesulfonate) (EC 1.14.14.34, 1.14.14.5, 1.14.14.), no gene assigned.
- O2 + Reduced FMN + ethanesulfonate → Sulfite + H2O + H+ + FMN + Acetaldehyde in the cytosol. FMNH2-dependent monooxygenase (ethanesulfonate), no gene assigned.
- 3 H+ [periplasm] + 2 Sodium [cytosol] → 2 Sodium [periplasm] + 3 H+ [cytosol]. sodium proton antiporter (H:NA is 1.5) (periplasm), no gene assigned.
- 2 H+ [periplasm] + Sodium [cytosol] → Sodium [periplasm] + 2 H+ [cytosol]. sodium proton antiporter (H:NA is 2) (periplasm), no gene assigned.
- Ammonium [periplasm] ⇌ Ammonium [cytosol]. ammonia reversible transport (periplasm), no gene assigned.
- H2O [cytosol] + ATP [cytosol] + nickel [periplasm] → Phosphate [cytosol] + H+ [cytosol] + ADP [cytosol] + nickel [cytosol]. nickel transport via ABC system (uptake, periplasm) (EC 3.6.3.24), no gene assigned.
- H+ [periplasm] + Nitrite [periplasm] ⇌ H+ [cytosol] + Nitrite [cytosol]. nitrite transport in via proton symport, reversible (periplasm), no gene assigned.
- O2 [periplasm] ⇌ O2 [cytosol]. o2 transport via diffusion (periplasm), no gene assigned.
- H+ [periplasm] + Phosphate [periplasm] ⇌ Phosphate [cytosol] + H+ [cytosol]. phosphate reversible transport via symport (periplasm), no gene assigned.
- H2O [cytosol] + Phosphate [periplasm] + ATP [cytosol] → 2 Phosphate [cytosol] + H+ [cytosol] + ADP [cytosol]. phosphate transport via ABC system (uptake, periplasm) (EC 3.6.3.27), no gene assigned.
- H2O [cytosol] + Sulfate [periplasm] + ATP [cytosol] → H+ [cytosol] + Sulfate [cytosol] + ADP [cytosol] + Phosphate [cytosol]. sulfate transport via ABC system (periplasm) (EC 3.6.3.25), no gene assigned.
- H2O [cytosol] + Thiosulfate [periplasm] + ATP [cytosol] → Phosphate [cytosol] + Thiosulfate [cytosol] + H+ [cytosol] + ADP [cytosol]. thiosulfate transport via ABC system (periplasm) (EC 3.6.3.25), no gene assigned.